Cardiolipin Biosynthesis CL(18:1(9Z)/18:1(11Z)/20:0/20:1(11Z)) (SMP0099409, PW100432)

Organism: Drosophila melanogaster
Category: Metabolic

Summary
Cardiolipin (CL) is an important component of the inner mitochondrial membrane where it constitutes about 20% of the total lipid composition. It is essential for the optimal function of numerous enzymes that are involved in mitochondrial energy metabolism (Wikipedia). Cardiolipin biosynthesis occurs mainly in the mitochondria, but there also exists an alternative synthesis route for CDP-diacylglycerol that takes place in the endoplasmic reticulum. This second route may supplement this pathway. All membrane-localized enzymes are coloured dark green in the image. First, dihydroxyacetone phosphate (or glycerone phosphate) from glycolysis is used by the cytosolic enzyme glycerol-3-phosphate dehydrogenase [NAD(+)] to synthesize sn-glycerol 3-phosphate. Second, the mitochondrial outer membrane enzyme glycerol-3-phosphate acyltransferase esterifies an acyl-group to the sn-1 position of sn-glycerol 3-phosphate to form 1-acyl-sn-glycerol 3-phosphate (lysophosphatidic acid or LPA). Third, the enzyme 1-acyl-sn-glycerol-3-phosphate acyltransferase converts LPA into phosphatidic acid (PA or 1,2-diacyl-sn-glycerol 3-phosphate) by esterifying an acyl-group to the sn-2 position of the glycerol backbone. PA is then transferred to the inner mitochondrial membrane to continue cardiolipin synthesis. Fourth, magnesium-dependent phosphatidate cytidylyltransferase catalyzes the conversion of PA into CDP-diacylglycerol. Fifth, CDP-diacylglycerol--glycerol-3-phosphate 3-phosphatidyltransferase synthesizes phosphatidylglycerophosphate (PGP). Sixth, phosphatidylglycerophosphatase and protein-tyrosine phosphatase dephosphorylates PGP to form phosphatidylglycerol (PG). Last, cardiolipin synthase catalyzes the synthesis of cardiolipin by transferring a phosphatidyl group from a second CDP-diacylglycerol to PG. It requires a divalent metal cation cofactor.

Steps
1. NADH + Dihydroxyacetone phosphate + Hydrogen Ion => NAD + Glycerol 3-phosphate; catalyst: Glycerol-3-phosphate dehydrogenase [NAD(+)], cytoplasmic (Gpdh)
2. Oleoyl-CoA + Glycerol 3-phosphate => Coenzyme A + LPA(18:1(9Z)/0:0); catalyst: BcDNA.GH07066 (mino)
3. LPA(18:1(9Z)/0:0) + cis-Vaccenoyl-CoA => Coenzyme A + PA(18:1(9Z)/18:1(11Z)); catalyst: 1-acyl-sn-glycerol-3-phosphate acyltransferase (Agpat1)
4. Transport: PA(18:1(9Z)/18:1(11Z)) [Mitochondrial Outer Membrane] => PA(18:1(9Z)/18:1(11Z)) [Mitochondrial Inner Membrane]
5. Cytidine triphosphate + PA(18:1(9Z)/18:1(11Z)) => CDP-DG(18:1(9Z)/18:1(11Z)) + Pyrophosphate; catalyst: Phosphatidate cytidylyltransferase (CdsA-RA); EC 2.7.7.41
6. CDP-DG(18:1(9Z)/18:1(11Z)) + Glycerol 3-phosphate => Cytidine monophosphate + PGP(18:1(9Z)/18:1(11Z)); catalyst: CDP-diacylglycerol--glycerol-3-phosphate 3-phosphatidyltransferase (PL D); EC 2.7.8.5
7. Water + PGP(18:1(9Z)/18:1(11Z)) => PG(18:1(9Z)/18:1(11Z)) + Phosphate; catalyst: Phosphatidylglycerophosphatase and protein-tyrosine phosphatase 1 (PTPMT1)
8. CDP-DG(20:0/20:1(11Z)) + PG(18:1(9Z)/18:1(11Z)) => Cytidine monophosphate + CL(18:1(9Z)/18:1(11Z)/20:0/20:1(11Z)); catalyst: Probable cardiolipin synthase (CMP-forming) (CLS)

Linked pathways
Glycolysis via Dihydroxyacetone phosphate

Proteins
Phosphatidate cytidylyltransferase (CdsA-RA, B6IDT4); BcDNA.GH07066 (mino, Q9Y137); 1-acyl-sn-glycerol-3-phosphate acyltransferase (Agpat1, Q9VYJ4); Glycerol-3-phosphate dehydrogenase [NAD(+)], cytoplasmic (Gpdh, Q9VML0); CDP-diacylglycerol--glycerol-3-phosphate 3-phosphatidyltransferase (PL D, Q9VE36); Phosphatidylglycerophosphatase and protein-tyrosine phosphatase 1 (PTPMT1, Q9VCI6); Probable cardiolipin synthase (CMP-forming) (CLS, Q9VBN4)

Metabolites
CDP-DG(18:1(9Z)/18:1(11Z)); CDP-DG(20:0/20:1(11Z)); CL(18:1(9Z)/18:1(11Z)/20:0/20:1(11Z)); Coenzyme A; Cytidine monophosphate; Cytidine triphosphate; Dihydroxyacetone phosphate; Glycerol 3-phosphate; Hydrogen Ion; LPA(18:1(9Z)/0:0); NAD; NADH; Oleoyl-CoA; PA(18:1(9Z)/18:1(11Z)); PG(18:1(9Z)/18:1(11Z)); PGP(18:1(9Z)/18:1(11Z)); Phosphate; Pyrophosphate; Water; cis-Vaccenoyl-CoA

References
PMID 21676256, PMID 22409430